Path2Models BMID000000140715: Histidine metabolism
Organism: Mobiluncus curtisii (strain ATCC 43063 / DSM 2711 / V125)
12 reactions and 23 genes.
The model assigns no subsystems; reactions are grouped by the KEGG pathway of their KEGG reaction, so a group may be only a fragment of its pathway. Arrows are two-way because the pipeline did not curate directions.

1. 1-(5-phospho-D-ribosyl)-ATP:diphosphate phospho-alpha-D-ribosyl-transferase, EC 2.4.2.17
   ATP + 5-phosphoribosyl diphosphate ⇌ diphosphate(3-) + 1-(5-phospho-D-ribosyl)-ATP  (intracellular)
   Genes: hisG or MetaCyc_GH17_1750_MONOMER
   KEGG R01071

2. Phosphoribosyl-ATP pyrophosphohydrolase, EC 3.6.1.31
   H(+) + diphosphate(3-) + 1-(5-phosphoribosyl)-5'-AMP ⇌ 1-(5-phospho-D-ribosyl)-ATP + H2O  (intracellular)
   Genes: HMPREF0573_RS08310 or MetaCyc_GH17_1751_MONOMER
   KEGG R04035

3. 5-Amino-2-oxopentanoate:2-oxoglutarate aminotransferase, EC 2.6.1.9
   3-(imidazol-4-yl)-2-oxopropyl phosphate(2-) + L-glutamate ⇌ L-histidinol phosphate(1-) + 2-oxoglutarate  (intracellular)
   Genes: HMPREF0573_RS09055 or MetaCyc_GH17_1908_MONOMER
   KEGG R03243

4. L-Histidinol-phosphate phosphohydrolase, EC 3.1.3.15
   L-histidinol(1+) + phosphate ⇌ L-histidinol phosphate(1-) + H2O  (intracellular)
   Genes: HMPREF0573_RS01920 or MetaCyc_GH17_406_MONOMER
   KEGG R03013

5. D-erythro-1-(Imidazol-4-yl)glycerol 3-phosphate hydro-lyase, EC 4.2.1.19
   3-(imidazol-4-yl)-2-oxopropyl phosphate(2-) + H2O ⇌ D-erythro-1-(imidazol-4-yl)glycerol 3-phosphate(2-)  (intracellular)
   Genes: hisB or MetaCyc_GH17_1907_MONOMER
   KEGG R03457

6. R04558, EC 2.4.2.-, 4.1.3.-
   H(+) + D-erythro-1-(imidazol-4-yl)glycerol 3-phosphate(2-) + 5-amino-1-(5-phospho-D-ribosyl)imidazole-4-carboxamide(2-) + L-glutamate ⇌ 5-[(5-phospho-1-deoxy-D-ribulos-1-ylimino)methylamino]-1-(5-phospho-D-ribosyl)imidazole-4-carboxamide + L-glutamine zwitterion  (intracellular)
   Genes: hisF or hisH or MetaCyc_GH17_1710_MONOMER or MetaCyc_GH17_1905_MONOMER
   KEGG R04558

7. N-(5'-Phospho-D-ribosylformimino)-5-amino-1- (5''-phospho-D-ribosyl)-4-imidazolecarboxamide ketol-isomerase, EC 5.3.1.16
   1-(5-phospho-D-ribosyl)-5-[(5-phospho-D-ribosylamino)methylideneamino]imidazole-4-carboxamide(4-) ⇌ 5-[(5-phospho-1-deoxy-D-ribulos-1-ylimino)methylamino]-1-(5-phospho-D-ribosyl)imidazole-4-carboxamide  (intracellular)
   Genes: priA or MetaCyc_GH17_1904_MONOMER
   KEGG R04640

8. 1-(5-phospho-D-ribosyl)-AMP 1,6-hydrolase, EC 3.5.4.19
   1-(5-phospho-D-ribosyl)-5-[(5-phospho-D-ribosylamino)methylideneamino]imidazole-4-carboxamide(4-) ⇌ 1-(5-phosphoribosyl)-5'-AMP + H2O  (intracellular)
   Genes: hisI or MetaCyc_GH17_1711_MONOMER
   KEGG R04037

9. S-adenosyl-L-methionine:L-histidine N-methyltransferase, EC 2.1.1.-
   H(+) + S-adenosyl-L-homocysteine + N(pros)-methyl-L-histidine ⇌ L-histidine zwitterion + S-adenosyl-L-methionine  (intracellular)
   Genes: HMPREF0573_RS08705 or HMPREF0573_RS08860
   KEGG R01159

10. L-histidinal:NAD+ oxidoreductase, EC 1.1.1.23
   H2O + L-histidinal + NAD(+) ⇌ 2 H(+) + NADH(2-) + L-histidine zwitterion  (intracellular)
   Genes: hisD or MetaCyc_GH17_1909_MONOMER
   KEGG R01163

11. L-Histidinol:NAD+ oxidoreductase, EC 1.1.1.23
   H(+) + NADH(2-) + L-histidinal ⇌ L-histidinol(1+) + NAD(+)  (intracellular)
   Genes: hisD or MetaCyc_GH17_1909_MONOMER
   KEGG R03012

12. Imidazole acetaldehyde:NAD+ oxidoreductase, EC 1.2.1.3
   2 H(+) + NADH(2-) + imidazole-4-acetate ⇌ imidazole-4-acetaldehyde + H2O + NAD(+)  (intracellular)
   Genes: MetaCyc_GH17_363_MONOMER
   KEGG R04065